A KEGG organism pathway
Organism: Halopseudomonas maritima (Prokaryotes > Bacteria > other Gammaproteobacteria > Halopseudomonas) (part 3 of 3)
The steps and any description are KEGG's general ones. This genome's genes are matched to them by orthology.

## Further reactions
  ATP + Glycerol <=> ADP + sn-Glycerol 3-phosphate (R00847, EC 2.7.1.30). Catalysed by glycerol kinase: glpK (HV822_02365).
  Links D-Glyceraldehyde and D-Glycerate. D-Glyceraldehyde + NAD+ + H2O <=> D-Glycerate + NADH + H+ (R01752, EC 1.2.1.3). Catalysed by aldehyde dehydrogenase (NAD+): HV822_17140.
  Links Triacylglycerol and 1,2-Diacyl-sn-glycerol. Triacylglycerol + H2O <=> 1,2-Diacyl-sn-glycerol + Fatty acid (R02250, EC 3.1.1.3). Catalysed by triacylglycerol lipase: HV822_10220.
  CDP-diacylglycerol <=> Phosphatidylserine. CDP-diacylglycerol + L-Serine <=> CMP + Phosphatidylserine (R01800, EC 2.7.8.8). Catalysed by CDP-diacylglycerol---serine O-phosphatidyltransferase: pssA (HV822_11910).
  Phosphatidylserine <=> Phosphatidylethanolamine. Phosphatidylserine <=> Phosphatidylethanolamine + CO2 (R02055, EC 4.1.1.65). Catalysed by phosphatidylserine decarboxylase: asd (HV822_13865).
  Phosphatidate <=> CDP-diacylglycerol. CTP + Phosphatidate <=> Diphosphate + CDP-diacylglycerol (R01799, EC 2.7.7.41). Catalysed by phosphatidate cytidylyltransferase: HV822_11255, HV822_13535.
  Phosphatidate <=> 1-Acyl-sn-glycerol 3-phosphate. Phosphatidate + CoA <=> 1-Acyl-sn-glycerol 3-phosphate + Acyl-CoA (R02241, EC 2.3.1.51). Catalysed by 1-acyl-sn-glycerol-3-phosphate acyltransferase: HV822_08520, HV822_14860.
  Links Triacylglycerol and 1,2-Diacyl-sn-glycerol. Triacylglycerol + CoA <=> 1,2-Diacyl-sn-glycerol + Acyl-CoA (R02251, EC 2.3.1.20). Catalysed by wax synthase / diacylglycerol O-acyltransferase: HV822_04505.
  ADP <=> ATP. ATP + NDP <=> ADP + Nucleoside triphosphate (R00331, EC 2.7.4.6). Catalysed by nucleoside-diphosphate kinase: ndk (HV822_05090).
  L-Glutamate 5-semialdehyde <=> L-Glutamyl 5-phosphate. L-Glutamate 5-semialdehyde + Orthophosphate + NADP+ <=> L-Glutamyl 5-phosphate + NADPH + H+ (R03313, EC 1.2.1.41). Catalysed by glutamate-5-semialdehyde dehydrogenase: HV822_14145.
  N-Acetyl-L-glutamate 5-semialdehyde <=> N-Acetyl-L-glutamate 5-phosphate. N-Acetyl-L-glutamate 5-semialdehyde + Orthophosphate + NADP+ <=> N-Acetyl-L-glutamate 5-phosphate + NADPH + H+ (R03443, EC 1.2.1.38). Catalysed by N-acetyl-gamma-glutamyl-phosphate reductase: argC (HV822_06630).
  L-Ornithine <=> Putrescine. L-Ornithine <=> Putrescine + CO2 (R00670, EC 4.1.1.17). Catalysed by ornithine decarboxylase: HV822_05350.
  sn-Glycerol 3-phosphate <=> Glycerone phosphate. sn-Glycerol 3-phosphate + NAD+ <=> Glycerone phosphate + NADH + H+ (R00842, EC 1.1.1.94). Catalysed by glycerol-3-phosphate dehydrogenase (NAD(P)+): HV822_16565.
  sn-Glycerol 3-phosphate <=> Glycerone phosphate. sn-Glycerol 3-phosphate + NADP+ <=> Glycerone phosphate + NADPH + H+ (R00844, EC 1.1.1.94). Catalysed by glycerol-3-phosphate dehydrogenase (NAD(P)+): HV822_16565.
  sn-Glycerol 3-phosphate <=> Glycerone phosphate. sn-Glycerol 3-phosphate + FAD <=> Glycerone phosphate + FADH2 (R00848, EC 1.1.5.3). Catalysed by glycerol-3-phosphate dehydrogenase: glpD (HV822_02355).
  sn-Glycerol 3-phosphate <=> 1-Acyl-sn-glycerol 3-phosphate. sn-Glycerol 3-phosphate + Acyl-CoA <=> 1-Acyl-sn-glycerol 3-phosphate + CoA (R00851, EC 2.3.1.15). Catalysed by glycerol-3-phosphate O-acyltransferase: plsB (HV822_13420).
  sn-Glycerol 3-phosphate <=> 1-Acyl-sn-glycerol 3-phosphate. Acyl phosphate + sn-Glycerol 3-phosphate <=> 1-Acyl-sn-glycerol 3-phosphate + Orthophosphate (R12241, EC 2.3.1.275). Catalysed by acyl phosphate:glycerol-3-phosphate acyltransferase: plsY (HV822_11085).
  D-Ribulose 5-phosphate <=> D-Xylulose 5-phosphate (R01529, EC 5.1.3.1). Catalysed by ribulose-phosphate 3-epimerase: rpe (HV822_11175).
  2-Polyprenyl-6-methoxyphenol <=> 2-Polyprenyl-6-methoxy-1,4-benzoquinone. 2-Polyprenyl-6-methoxyphenol + Oxygen <=> 2-Polyprenyl-6-methoxy-1,4-benzoquinone + H2O (R08773, EC 1.14.13.-). Catalysed by 2-octaprenyl-6-methoxyphenol hydroxylase: ubiH.
  2-Polyprenyl-6-methoxy-1,4-benzoquinone <=> 2-Polyprenyl-3-methyl-6-methoxy-1,4-benzoquinone. 2-Polyprenyl-6-methoxy-1,4-benzoquinone + S-Adenosyl-L-methionine <=> 2-Polyprenyl-3-methyl-6-methoxy-1,4-benzoquinone + S-Adenosyl-L-homocysteine (R08774). Catalysed by demethylmenaquinone methyltransferase / 2-methoxy-6-polyprenyl-1,4-benzoquinol methylase: ubiE.
  2-Polyprenyl-3-methyl-6-methoxy-1,4-benzoquinone <=> 2-Polyprenyl-3-methyl-5-hydroxy-6-methoxy-1,4-benzoquinone. 2-Polyprenyl-3-methyl-6-methoxy-1,4-benzoquinone + Reduced acceptor + Oxygen <=> 2-Polyprenyl-3-methyl-5-hydroxy-6-methoxy-1,4-benzoquinone + Acceptor + H2O (R08775, EC 1.14.13.-). Catalysed by 3-demethoxyubiquinol 3-hydroxylase: coq7.
  D-Fructose 6-phosphate <=> D-Fructose 1,6-bisphosphate. ATP + D-Fructose 6-phosphate <=> ADP + D-Fructose 1,6-bisphosphate (R00756, EC 2.7.1.11). Catalysed by ATP-dependent phosphofructokinase / diphosphate-dependent phosphofructokinase: HV822_14110.
  D-Fructose 1,6-bisphosphate <=> Glycerone phosphate + D-Glyceraldehyde 3-phosphate (R01068, EC 4.1.2.13). Catalysed by fructose-bisphosphate aldolase, class II: fba (HV822_11325).
  D-Glyceraldehyde 3-phosphate <=> Glycerone phosphate (R01015, EC 5.3.1.1). Catalysed by triosephosphate isomerase (TIM): tpiA (HV822_11575).
  D-Glyceraldehyde 3-phosphate <=> 3-Phospho-D-glyceroyl phosphate. D-Glyceraldehyde 3-phosphate + Orthophosphate + NAD+ <=> 3-Phospho-D-glyceroyl phosphate + NADH + H+ (R01061, EC 1.2.1.12). Catalysed by glyceraldehyde 3-phosphate dehydrogenase (phosphorylating): HV822_16025.
  D-Glyceraldehyde 3-phosphate + D-Fructose 6-phosphate <=> D-Erythrose 4-phosphate + D-Xylulose 5-phosphate. D-Fructose 6-phosphate + D-Glyceraldehyde 3-phosphate <=> D-Erythrose 4-phosphate + D-Xylulose 5-phosphate (R01067, EC 2.2.1.1). Catalysed by transketolase: tkt (HV822_11310).
  D-Glyceraldehyde 3-phosphate + Sedoheptulose 7-phosphate <=> D-Xylulose 5-phosphate + D-Ribose 5-phosphate. Sedoheptulose 7-phosphate + D-Glyceraldehyde 3-phosphate <=> D-Ribose 5-phosphate + D-Xylulose 5-phosphate (R01641, EC 2.2.1.1). Catalysed by transketolase: tkt.
  D-Ribose 5-phosphate <=> 5-Phospho-alpha-D-ribose 1-diphosphate. ATP + D-Ribose 5-phosphate <=> AMP + 5-Phospho-alpha-D-ribose 1-diphosphate (R01049, EC 2.7.6.1). Catalysed by ribose-phosphate pyrophosphokinase: HV822_12175.
  D-Ribose 5-phosphate <=> D-Ribulose 5-phosphate (R01056, EC 5.3.1.6). Catalysed by ribose 5-phosphate isomerase A: rpiA (HV822_05860).
  D-Glyceraldehyde 3-phosphate + Sedoheptulose 7-phosphate <=> D-Erythrose 4-phosphate + D-Fructose 6-phosphate. Sedoheptulose 7-phosphate + D-Glyceraldehyde 3-phosphate <=> D-Erythrose 4-phosphate + D-Fructose 6-phosphate (R08575, EC 2.2.1.2). Catalysed by transaldolase: tal (HV822_16785).
  D-Fructose 6-phosphate <=> D-Fructose 1,6-bisphosphate. Diphosphate + D-Fructose 6-phosphate <=> Orthophosphate + D-Fructose 1,6-bisphosphate (R00764, EC 2.7.1.90). Catalysed by ATP-dependent phosphofructokinase / diphosphate-dependent phosphofructokinase: HV822_14110.
  2-Oxoadipate <=> Glutaryl-CoA. 2-Oxoadipate + CoA + NAD+ <=> Glutaryl-CoA + CO2 + NADH + H+ (R01933, EC 1.2.1.-). Catalysed by dihydrolipoyl dehydrogenase: lpdA; 2-oxoglutarate dehydrogenase E2 component (dihydrolipoamide succinyltransferase): odhB.
  Glutaryl-CoA <=> Crotonoyl-CoA. Glutaryl-CoA + Electron-transferring flavoprotein <=> Crotonoyl-CoA + Reduced electron-transferring flavoprotein + CO2 (R02488, EC 1.3.8.6). Catalysed by glutaryl-CoA dehydrogenase: HV822_11220.
  Indole <=> L-Tryptophan. L-Serine + Indole <=> L-Tryptophan + H2O (R00674, EC 4.2.1.20). Catalysed by tryptophan synthase alpha chain: trpA; tryptophan synthase beta chain: trpB.
  Shikimate <=> 3-Dehydroshikimate. Shikimate + PQQ <=> 3-Dehydroshikimate + PQQH2 (R02415, EC 1.1.5.8). Catalysed by quinate dehydrogenase (quinone): HV822_05010.
  Urea <=> Urea-1-carboxylate. ATP + Urea + HCO3- <=> ADP + Orthophosphate + Urea-1-carboxylate (R00774, EC 6.3.4.6). Catalysed by urea/guanidine carboxylase: uca (HV822_05425).
  Urea-1-carboxylate <=> CO2. Urea-1-carboxylate + H2O <=> 2 CO2 + 2 Ammonia (R00005, EC 3.5.1.54). Catalysed by allophanate hydrolase: atzF (HV822_15875).
  L-Arginine <=> Agmatine. L-Arginine <=> Agmatine + CO2 (R00566, EC 4.1.1.19). Catalysed by arginine decarboxylase: HV822_00790; arginine decarboxylase: speA (HV822_14835).
  Agmatine <=> N-Carbamoylputrescine. Agmatine + H2O <=> N-Carbamoylputrescine + Ammonia (R01416, EC 3.5.3.12). Catalysed by agmatine deiminase: aguA (HV822_10350).
  Prephenate <=> 3-(4-Hydroxyphenyl)pyruvate. Prephenate + NAD+ <=> 3-(4-Hydroxyphenyl)pyruvate + CO2 + NADH + H+ (R01728, EC 1.3.1.12). Catalysed by cyclohexadieny/prephenate dehydrogenase / 3-phosphoshikimate 1-carboxyvinyltransferase: HV822_02645.
  Isocitrate <=> Oxalosuccinate. Isocitrate + NADP+ <=> Oxalosuccinate + NADPH + H+ (R01899, EC 1.1.1.42). Catalysed by isocitrate dehydrogenase: icd (HV822_17415).
  Oxalosuccinate <=> 2-Oxoglutarate. Oxalosuccinate <=> 2-Oxoglutarate + CO2 (R00268, EC 1.1.1.42). Catalysed by isocitrate dehydrogenase: icd.
  (S)-Malate <=> Oxaloacetate. (S)-Malate + Quinone <=> Oxaloacetate + Hydroquinone (R00361, EC 1.1.5.4). Catalysed by malate dehydrogenase (quinone): mqo (HV822_04400).
  (S)-Malate <=> Fumarate. (S)-Malate <=> Fumarate + H2O (R01082, EC 4.2.1.2). Catalysed by fumarate hydratase, class I: HV822_15020; fumarate hydratase, class II: HV822_04915.
  D-Glucose 1-phosphate <=> alpha-D-Glucose 6-phosphate (R00959, EC 5.4.2.2). Catalysed by phosphomannomutase / phosphoglucomutase: HV822_09310.
  alpha-D-Glucose 6-phosphate <=> beta-D-Glucose 6-phosphate (R02739, EC 5.3.1.9). Catalysed by glucose-6-phosphate isomerase: pgi (HV822_02490).
  beta-D-Glucose 6-phosphate <=> D-Glucono-1,5-lactone 6-phosphate. beta-D-Glucose 6-phosphate + NADP+ <=> D-Glucono-1,5-lactone 6-phosphate + NADPH + H+ (R02736, EC 1.1.1.363, 1.1.1.49). Catalysed by glucose-6-phosphate 1-dehydrogenase: zwf (HV822_08930).
  D-Glucono-1,5-lactone 6-phosphate <=> 6-Phospho-D-gluconate. D-Glucono-1,5-lactone 6-phosphate + H2O <=> 6-Phospho-D-gluconate (R02035, EC 3.1.1.31). Catalysed by 6-phosphogluconolactonase: pgl (HV822_15040).
  beta-D-Glucose 6-phosphate <=> D-Glucono-1,5-lactone 6-phosphate. beta-D-Glucose 6-phosphate + NAD+ <=> D-Glucono-1,5-lactone 6-phosphate + NADH + H+ (R10907, EC 1.1.1.363). Catalysed by glucose-6-phosphate 1-dehydrogenase: zwf.
  alpha-D-Glucose 6-phosphate <=> beta-D-Fructose 6-phosphate (R02740, EC 5.3.1.9). Catalysed by glucose-6-phosphate isomerase: pgi.
  alpha-D-Glucose 6-phosphate <=> D-Fructose 6-phosphate (R13199, EC 5.3.1.9). Catalysed by glucose-6-phosphate isomerase: pgi.
  D-Glucose 1-phosphate <=> D-Glucose 6-phosphate (R08639, EC 5.4.2.2). Catalysed by phosphomannomutase / phosphoglucomutase: HV822_09310.
  D-Glucose 6-phosphate <=> D-Fructose 6-phosphate (R00771, EC 5.3.1.9). Catalysed by glucose-6-phosphate isomerase: pgi.
  1D-myo-Inositol 3-phosphate <=> myo-Inositol. 1D-myo-Inositol 3-phosphate + H2O <=> myo-Inositol + Orthophosphate (R01187, EC 3.1.3.25). Catalysed by myo-inositol-1(or 4)-monophosphatase: HV822_05110, HV822_15610.
  L-Homoserine <=> O-Succinyl-L-homoserine. Succinyl-CoA + L-Homoserine <=> CoA + O-Succinyl-L-homoserine (R01777, EC 2.3.1.46). Catalysed by homoserine O-acetyltransferase/O-succinyltransferase: HV822_09635.
  Succinate <=> Succinyl-CoA. ATP + Succinate + CoA <=> ADP + Orthophosphate + Succinyl-CoA (R00405, EC 6.2.1.5). Catalysed by succinyl-CoA synthetase alpha subunit: sucD (HV822_00710); succinyl-CoA synthetase beta subunit: sucC (HV822_00715).
  Succinate <=> Fumarate. Quinone + Succinate <=> Hydroquinone + Fumarate (R02164, EC 1.3.5.1). Catalysed by succinate dehydrogenase flavoprotein subunit: sdhA (HV822_00740); succinate dehydrogenase iron-sulfur subunit: HV822_00735; succinate dehydrogenase cytochrome b subunit: sdhC (HV822_00020), sdhC (HV822_00750); succinate dehydrogenase membrane anchor subunit: sdhD (HV822_00015), sdhD (HV822_00745).
  L-Threonine <=> 2-Oxobutanoate. L-Threonine <=> 2-Oxobutanoate + Ammonia (R00996, EC 4.3.1.19). Catalysed by threonine dehydratase: ilvA.
  Penicillin <=> 6-Aminopenicillanate. Penicillin + H2O <=> Carboxylate + 6-Aminopenicillanate (R02170, EC 3.5.1.11). Catalysed by penicillin G amidase: HV822_16600.
  Fe-coproporphyrin III <=> Coproporphyrin III. Fe-coproporphyrin III + 2 H+ <=> Coproporphyrin III + Fe2+ (R11329, EC 4.99.1.9). Catalysed by protoporphyrin/coproporphyrin ferrochelatase: hemH.
  Aminofructose 6-phosphate <=> Iminoerythrose 4-phosphate. Aminofructose 6-phosphate + D-Ribose 5-phosphate <=> Iminoerythrose 4-phosphate + Sedoheptulose 7-phosphate (R06590, EC 2.2.1.1). Catalysed by transketolase: tkt.
  AMP <=> ADP. ATP + AMP <=> 2 ADP (R00127, EC 2.7.4.3). Catalysed by adenylate kinase: adk (HV822_13395).
  IMP <=> 1-(5'-Phosphoribosyl)-5-formamido-4-imidazolecarboxamide. IMP + H2O <=> 1-(5'-Phosphoribosyl)-5-formamido-4-imidazolecarboxamide (R01127, EC 3.5.4.10). Catalysed by phosphoribosylaminoimidazolecarboxamide formyltransferase / IMP cyclohydrolase: purH (HV822_14025).
  IMP <=> Xanthosine 5'-phosphate. IMP + NAD+ + H2O <=> Xanthosine 5'-phosphate + NADH + H+ (R01130, EC 1.1.1.205). Catalysed by IMP dehydrogenase: guaB (HV822_05020).
  Xanthosine 5'-phosphate <=> Xanthine. Xanthosine 5'-phosphate + Diphosphate <=> Xanthine + 5-Phospho-alpha-D-ribose 1-diphosphate (R02142, EC 2.4.2.8). Catalysed by hypoxanthine phosphoribosyltransferase: HV822_12330.
  Xanthosine 5'-phosphate <=> Xanthosine. Xanthosine 5'-phosphate + H2O <=> Xanthosine + Orthophosphate (R02719, EC 3.1.3.5). Catalysed by 5'-nucleotidase: HV822_00895; 5'/3'-nucleotidase: surE (HV822_14910), surE (HV822_15490).
  Xanthosine <=> Xanthine. Xanthosine + Orthophosphate <=> Xanthine + alpha-D-Ribose 1-phosphate (R02297, EC 2.4.2.1). Catalysed by purine/pyrimidine-nucleoside phosphorylase: HV822_00780.
  L-Asparagine <=> L-Aspartate. L-Asparagine + H2O <=> L-Aspartate + Ammonia (R00485, EC 3.5.1.1). Catalysed by L-asparaginase: HV822_05440, HV822_12420.
  Sulfate <=> Adenylyl sulfate. ATP + Sulfate <=> Diphosphate + Adenylyl sulfate (R00529, EC 2.7.7.4). Catalysed by bifunctional enzyme CysN/CysC: cysN (HV822_12830); sulfate adenylyltransferase subunit 2: cysD (HV822_12820).
  N-Acetylornithine <=> L-Ornithine. N-Acetylornithine + H2O <=> Acetate + L-Ornithine (R00669, EC 3.5.1.16). Catalysed by acetylornithine deacetylase: argE (HV822_05645).
  Ethanol <=> Acetaldehyde. Ethanol + NAD+ <=> Acetaldehyde + NADH + H+ (R00754, EC 1.1.1.1). Catalysed by S-(hydroxymethyl)glutathione dehydrogenase / alcohol dehydrogenase: HV822_14890.
  5-Phosphoribosylamine <=> 5-Phospho-alpha-D-ribose 1-diphosphate. 5-Phosphoribosylamine + Diphosphate + L-Glutamate <=> L-Glutamine + 5-Phospho-alpha-D-ribose 1-diphosphate + H2O (R01072, EC 2.4.2.14). Catalysed by amidophosphoribosyltransferase: purF (HV822_01715).
  L-Leucine <=> 4-Methyl-2-oxopentanoate. L-Leucine + H2O + NAD+ <=> 4-Methyl-2-oxopentanoate + Ammonia + NADH + H+ (R01088, EC 1.4.1.9). Catalysed by leucine dehydrogenase: HV822_05475.
  L-Leucine <=> 4-Methyl-2-oxopentanoate. L-Leucine + 2-Oxoglutarate <=> 4-Methyl-2-oxopentanoate + L-Glutamate (R01090, EC 2.6.1.42). Catalysed by branched-chain amino acid aminotransferase: HV822_13655.
  Butanoyl-CoA <=> Crotonoyl-CoA. Butanoyl-CoA + FAD <=> FADH2 + Crotonoyl-CoA (R01175, EC 1.3.8.7). Catalysed by acyl-CoA dehydrogenase: HV822_00310, HV822_06305, HV822_08730, HV822_11030, HV822_15505.
  Apo-[acyl-carrier protein] <=> Acyl-carrier protein. CoA + Apo-[acyl-carrier protein] <=> Adenosine 3',5'-bisphosphate + Acyl-carrier protein (R01625, EC 2.7.8.7). Catalysed by holo-[acyl-carrier protein] synthase: acpS (HV822_13355).
  Homoisocitrate <=> 2-Oxoadipate. Homoisocitrate + NAD+ <=> 2-Oxoadipate + CO2 + NADH + H+ (R01934, EC 1.1.1.87). Catalysed by homoisocitrate dehydrogenase: HV822_11970.
  (S)-3-Hydroxybutanoyl-CoA <=> Acetoacetyl-CoA. (S)-3-Hydroxybutanoyl-CoA + NAD+ <=> Acetoacetyl-CoA + NADH + H+ (R01975, EC 1.1.1.35). Catalysed by 3-hydroxyacyl-CoA dehydrogenase / enoyl-CoA hydratase / 3-hydroxybutyryl-CoA epimerase / enoyl-CoA isomerase: fadB (HV822_15950).
  Long-chain alcohol <=> Wax ester. Long-chain acyl-CoA + Long-chain alcohol <=> CoA + Wax ester (R13459, EC 2.3.1.75). Catalysed by wax synthase / diacylglycerol O-acyltransferase: HV822_04505.
  (S)-3-Hydroxybutanoyl-CoA <=> Crotonoyl-CoA. (S)-3-Hydroxybutanoyl-CoA <=> Crotonoyl-CoA + H2O (R03026, EC 4.2.1.17). Catalysed by enoyl-CoA hydratase: HV822_17915; 3-hydroxyacyl-CoA dehydrogenase / enoyl-CoA hydratase / 3-hydroxybutyryl-CoA epimerase / enoyl-CoA isomerase: fadB.
  (S)-2-Methylbutanoyl-CoA <=> 2-Methylbut-2-enoyl-CoA. (S)-2-Methylbutanoyl-CoA + Acceptor <=> 2-Methylbut-2-enoyl-CoA + Reduced acceptor (R03172, EC 1.3.8.7). Catalysed by acyl-CoA dehydrogenase: HV822_00310, HV822_06305, HV822_08730, HV822_11030, HV822_15505.
  5-Phosphoribosylamine <=> 5'-Phosphoribosylglycinamide. ATP + 5-Phosphoribosylamine + Glycine <=> ADP + Orthophosphate + 5'-Phosphoribosylglycinamide (R04144, EC 6.3.4.13). Catalysed by phosphoribosylamine---glycine ligase: purD (HV822_14020).
  5'-Phosphoribosylglycinamide <=> 5'-Phosphoribosyl-N-formylglycinamide. 10-Formyltetrahydrofolate + 5'-Phosphoribosylglycinamide <=> Tetrahydrofolate + 5'-Phosphoribosyl-N-formylglycinamide (R04325, EC 2.1.2.2). Catalysed by phosphoribosylglycinamide formyltransferase 1: purN (HV822_03865).
  5'-Phosphoribosyl-N-formylglycinamide <=> 2-(Formamido)-N1-(5'-phosphoribosyl)acetamidine. ATP + 5'-Phosphoribosyl-N-formylglycinamide + L-Glutamine + H2O <=> ADP + Orthophosphate + 2-(Formamido)-N1-(5'-phosphoribosyl)acetamidine + L-Glutamate (R04463, EC 6.3.5.3). Catalysed by phosphoribosylformylglycinamidine synthase: purL (HV822_12845).
  2-(Formamido)-N1-(5'-phosphoribosyl)acetamidine <=> Aminoimidazole ribotide. ATP + 2-(Formamido)-N1-(5'-phosphoribosyl)acetamidine <=> ADP + Orthophosphate + Aminoimidazole ribotide (R04208, EC 6.3.3.1). Catalysed by phosphoribosylformylglycinamidine cyclo-ligase: purM (HV822_03860).
  Aminoimidazole ribotide <=> 5-Carboxyamino-1-(5-phospho-D-ribosyl)imidazole. ATP + Aminoimidazole ribotide + HCO3- <=> ADP + Orthophosphate + 5-Carboxyamino-1-(5-phospho-D-ribosyl)imidazole (R07404, EC 6.3.4.18). Catalysed by 5-(carboxyamino)imidazole ribonucleotide synthase: HV822_08745.
  5-Carboxyamino-1-(5-phospho-D-ribosyl)imidazole <=> 1-(5-Phospho-D-ribosyl)-5-amino-4-imidazolecarboxylate (R07405, EC 5.4.99.18). Catalysed by 5-(carboxyamino)imidazole ribonucleotide mutase: purE (HV822_08750).
  1-(5-Phospho-D-ribosyl)-5-amino-4-imidazolecarboxylate <=> 1-(5'-Phosphoribosyl)-5-amino-4-(N-succinocarboxamide)-imidazole. ATP + 1-(5-Phospho-D-ribosyl)-5-amino-4-imidazolecarboxylate + L-Aspartate <=> ADP + Orthophosphate + 1-(5'-Phosphoribosyl)-5-amino-4-(N-succinocarboxamide)-imidazole (R04591, EC 6.3.2.6). Catalysed by phosphoribosylaminoimidazole-succinocarboxamide synthase: HV822_03660.
  1-(5'-Phosphoribosyl)-5-amino-4-(N-succinocarboxamide)-imidazole <=> 1-(5'-Phosphoribosyl)-5-amino-4-imidazolecarboxamide. 1-(5'-Phosphoribosyl)-5-amino-4-(N-succinocarboxamide)-imidazole <=> Fumarate + 1-(5'-Phosphoribosyl)-5-amino-4-imidazolecarboxamide (R04559, EC 4.3.2.2). Catalysed by adenylosuccinate lyase: purB (HV822_17390).
  1-(5'-Phosphoribosyl)-5-amino-4-imidazolecarboxamide <=> 1-(5'-Phosphoribosyl)-5-formamido-4-imidazolecarboxamide. 10-Formyltetrahydrofolate + 1-(5'-Phosphoribosyl)-5-amino-4-imidazolecarboxamide <=> Tetrahydrofolate + 1-(5'-Phosphoribosyl)-5-formamido-4-imidazolecarboxamide (R04560, EC 2.1.2.3). Catalysed by phosphoribosylaminoimidazolecarboxamide formyltransferase / IMP cyclohydrolase: purH.
  5'-Phosphoribosylglycinamide <=> 5'-Phosphoribosyl-N-formylglycinamide. Formate + ATP + 5'-Phosphoribosylglycinamide <=> ADP + Orthophosphate + 5'-Phosphoribosyl-N-formylglycinamide (R06974, EC 6.3.1.21). Catalysed by phosphoribosylglycinamide formyltransferase 2: purT (HV822_12980).
  (2S,3S)-3-Hydroxy-2-methylbutanoyl-CoA <=> 2-Methylacetoacetyl-CoA. (2S,3S)-3-Hydroxy-2-methylbutanoyl-CoA + NAD+ <=> 2-Methylacetoacetyl-CoA + NADH + H+ (R04203, EC 1.1.1.35). Catalysed by 3-hydroxyacyl-CoA dehydrogenase / enoyl-CoA hydratase / 3-hydroxybutyryl-CoA epimerase / enoyl-CoA isomerase: fadB.
  (2S,3S)-3-Hydroxy-2-methylbutanoyl-CoA <=> 2-Methylbut-2-enoyl-CoA. (2S,3S)-3-Hydroxy-2-methylbutanoyl-CoA <=> 2-Methylbut-2-enoyl-CoA + H2O (R04204, EC 4.2.1.17). Catalysed by enoyl-CoA hydratase: HV822_17915; 3-hydroxyacyl-CoA dehydrogenase / enoyl-CoA hydratase / 3-hydroxybutyryl-CoA epimerase / enoyl-CoA isomerase: fadB.
  2-Octaprenyl-6-methoxy-1,4-benzoquinone <=> 2-Octaprenyl-3-methyl-6-methoxy-1,4-benzoquinone. 2-Octaprenyl-6-methoxy-1,4-benzoquinone + S-Adenosyl-L-methionine <=> 2-Octaprenyl-3-methyl-6-methoxy-1,4-benzoquinone + S-Adenosyl-L-homocysteine (R04990). Catalysed by demethylmenaquinone methyltransferase / 2-methoxy-6-polyprenyl-1,4-benzoquinol methylase: ubiE.
  Ethanol <=> Acetaldehyde. Ethanol + 2 Ferricytochrome c <=> 2 Ferrocytochrome c + Acetaldehyde + 2 H+ (R05198, EC 1.1.2.8). Catalysed by alcohol dehydrogenase (cytochrome c): HV822_03610, exaA (HV822_03635).
  2-Octaprenyl-3-methyl-5-hydroxy-6-methoxy-1,4-benzoquinone <=> Ubiquinone-8. 2-Octaprenyl-3-methyl-5-hydroxy-6-methoxy-1,4-benzoquinone + S-Adenosyl-L-methionine <=> Ubiquinone-8 + S-Adenosyl-L-homocysteine (R05614, EC 2.1.1.64). Catalysed by 2-polyprenyl-6-hydroxyphenyl methylase / 3-demethylubiquinone-9 3-methyltransferase: ubiG.
  UDP-glucose <=> D-Glucose 1-phosphate. UTP + D-Glucose 1-phosphate <=> Diphosphate + UDP-glucose (R00289, EC 2.7.7.9). Catalysed by UTP--glucose-1-phosphate uridylyltransferase: galU (HV822_02500).
  Enzyme N6-(dihydrolipoyl)lysine + NAD+ <=> Enzyme N6-(lipoyl)lysine + NADH + H+ (R07618, EC 1.8.1.4). Catalysed by dihydrolipoyl dehydrogenase: lpdA.

## Other genes on the map
  glpE (HV822_11120): thiosulfate sulfurtransferase GlpE [K02439; EC 2.8.1.1]
  plsX (HV822_16185): phosphate acyltransferase PlsX [K03621; EC 2.3.1.274]
  aguB (HV822_10345): N-carbamoylputrescine amidase [K12251; EC 3.5.1.53]
  HV822_06270: SCP2 sterol-binding domain-containing protein [K24843]

Name of this pathway: Biosynthesis of secondary metabolites - Halopseudomonas maritima
KEGG pathway harr01110

## Modules complete in this genome
  Valine/isoleucine biosynthesis, pyruvate => valine / 2-oxobutanoate => isoleucine (M00019)
  Cysteine biosynthesis, serine => cysteine (M00021)
  Shikimate pathway, phosphoenolpyruvate + erythrose-4P => chorismate (M00022)
  Tryptophan biosynthesis, chorismate => tryptophan (M00023)
  Phenylalanine biosynthesis, chorismate => phenylpyruvate => phenylalanine (M00024)
  Riboflavin biosynthesis, plants and bacteria, GTP => riboflavin/FMN/FAD (M00125)
  Histidine biosynthesis, PRPP => histidine (M00026)
  Tyrosine biosynthesis, chorismate => arogenate => tyrosine (M00040)
  Ubiquinone biosynthesis, prokaryotes, chorismate (+ polyprenyl-PP) => ubiquinol (M00117)
  Threonine biosynthesis, aspartate => homoserine => threonine (M00018)
  Heme biosynthesis, plants and bacteria, glutamate => heme (M00121)
  Leucine biosynthesis, 2-oxoisovalerate => 2-oxoisocaproate (M00432)
  Siroheme biosynthesis, glutamyl-tRNA => siroheme (M00846)
  dTDP-L-Rha biosynthesis, Glc-1P => dTDP-L-Rha (M00793)
  Ubiquinone biosynthesis, O2-independent, prokaryotes, chorismate (+ polyprenyl-PP) => ubiquinol (M00989)

## Related pathways
  Glycolysis / Gluconeogenesis; Citrate cycle (TCA cycle); Pentose phosphate pathway; Ascorbate and aldarate metabolism; Ubiquinone and other terpenoid-quinone biosynthesis; Arginine biosynthesis; Purine metabolism; Alanine, aspartate and glutamate metabolism; Glycine, serine and threonine metabolism; Monobactam biosynthesis; Cysteine and methionine metabolism; Valine, leucine and isoleucine degradation; Valine, leucine and isoleucine biosynthesis; Lysine biosynthesis; Carbapenem biosynthesis; Histidine metabolism; Tryptophan metabolism; Phenylalanine, tyrosine and tryptophan biosynthesis; Novobiocin biosynthesis; Cyanoamino acid metabolism; Starch and sucrose metabolism; Streptomycin biosynthesis; Polyketide sugar unit biosynthesis; Acarbose and validamycin biosynthesis; Glycerophospholipid metabolism; alpha-Linolenic acid metabolism; Glyoxylate and dicarboxylate metabolism; Butanoate metabolism; Riboflavin metabolism; Pantothenate and CoA biosynthesis; Porphyrin metabolism; Terpenoid backbone biosynthesis; Biosynthesis of various plant secondary metabolites
